Exchange and demand reactions in Escherichia coli str. K-12 substr. MG1655
Subsystem of ijo1366_reduced (dmccloskey/SBaaS), a genome-scale metabolic model of Escherichia coli str. K-12 substr. MG1655. It holds 348 reactions.

Boundary reactions, cytoplasm, leaves the system: p-Cresol; 5'-deoxyribose; S-Adenosyl-4-methylthio-2-oxobutanoate; (2R,4S)-2-methyl-2,3,3,4-tetrahydroxytetrahydrofuran.
Boundary reactions, cytoplasm, closed by default: Aminoacetaldehyde; Oxamate.
Boundary reactions, extracellular, closed by default: (R)-Propane-1,2-diol; (S)-Propane-1,2-diol; 1,4-alpha-D-glucan; 1,5-Diaminopentane; 2',3'-Cyclic AMP; 2',3'-Cyclic CMP; 2',3'-Cyclic GMP; 2',3'-Cyclic UMP; 2,3-diaminopropionate; meso-2,6-Diaminoheptanedioate; 2-Dehydro-3-deoxy-D-gluconate; 3,4-Dihydroxyphenylacetaldehyde; 3'-AMP; 3'-cmp; 3'-GMP; 3-hydroxycinnamic acid; 3-Hydroxypropanoate; 3-(3-hydroxy-phenyl)propionate; 3'-UMP; 4-Aminobutanoate; 4-Hydroxyphenylacetaldehyde; 5-Dehydro-D-gluconate; L-alanine-D-glutamate; L-alanine-D-glutamate-meso-2,6-diaminoheptanedioate; L-alanine-D-glutamate-meso-2,6-diaminoheptanedioate-D-alanine; L-alanine-L-glutamate; Acetoacetate; Acetaldehyde; N-Acetyl-D-galactosamine; N-Acetyl-D-galactosamine 1-phosphate; N-Acetyl-D-glucosamine; N-Acetyl-D-glucosamine 1-phosphate; N-Acetyl-D-mannosamine; N-Acetylmuramate; N-Acetylneuraminate; 4-Amino-4-deoxy-L-arabinose modified core oligosaccharide lipid A; O-Acetyl-L-serine; Adenine; Adenosine; Adenosylcobalamin; silver; Agmatine; 2-Oxoglutarate; beta-Alanine; D-Alanine; L-Alanine; D-Alanyl-D-alanine; D-Allose; Allantoin; AMP; N-Acetyl-D-glucosamine(anhydrous)N-Acetylmuramic acid; L-Arabinose; Arbutin; aerobactin minus Fe3; Aerobactin; L-Arginine; L-Ascorbate; L-Asparagine; arsenite; L-Aspartate; Biotin; Butyrate (n-C4:0); butanesulfonate; Calcium; Cobinamide; Cob(I)alamin; Cadmium; Cys-Gly; Choline; N,N'-diacetylchitobiose; Citrate; Chloride; Chloramphenicol; CMP; Co2+; core oligosaccharide lipid A; core oligosaccharide lipid A diphosphate; coprogen; coprogen unloaded (no Fe(III)); L-Carnitine; D-Carnitine; Cytosine; Cu+; Cu2+; Hydrogen cyanide; Cyanate; D-Cysteine; L-Cysteine; Cytidine; Deoxyadenosine; dAMP; Decanoate (n-C10:0); dCMP; Deoxycytidine; Dodecanoate (n-C12:0); dGMP; Deoxyguanosine; Dihydroxyacetone; dIMP; Deoxyinosine; Dimethyl sulfide; Dimethyl sulfoxide; Dopamine; doxorubicin; dTMP; dUMP; Deoxyuridine; (enterobacterial common antigen)x4 core oligosaccharide lipid A; phosphoethanolamine KDO(2)-lipid (A); Enterochelin; Ethanolamine; ethanesulfonate; Ethanol; D-Fructose 6-phosphate; Formaldehyde; Fe2+; Fe3+; Fe(III)dicitrate; ferric 2,3-dihydroxybenzoylserine; Fe(III)hydroxamate; Fe(III)hydoxamate, unloaded; Ferrichrome; Ferrichrome minus Fe(III); Fe-enterobactin; ferroxamine; ferroxamine minus Fe(3); Formate; D-Fructose; fructoselysine; D-Fructuronate; L-Fucose; Fumarate; fusidic acid; D-Glucose 1-phosphate; sn-Glycero-3-phosphocholine; sn-Glycero-3-phosphoethanolamine; Glycerophosphoglycerol; sn-Glycero-3-phospho-1-inositol; Glycerophosphoserine; D-Glucose 6-phosphate; D-Galactose; beta D-Galactose; alpha-D-Galactose 1-phosphate; D-Galactarate; D-Galactonate; L-Galactonate; Galactitol; D-Galacturonate; D-Glucosamine; D-Glucosamine 6-phosphate.
Boundary reactions, extracellular, closed by default: gamma-butyrobetaine; GDP; D-Glucose; D-Gluconate; D-Glucarate; D-Glucuronate; D-Glucuronate 1-phosphate; L-Glutamine; L-Glutamate; Glycine; D-Glyceraldehyde; Glycine betaine; Glycerol; (R)-Glycerate; Glycerol 2-phosphate; Glycerol 3-phosphate; Glycolate; GMP; Guanosine; Oxidized glutathione; Reduced glutathione; GTP; Guanine; H2; Hydrogen peroxide; Hydrogen sulfide; hepta-acylated core oligosaccharide lipid A (E. coli); hepta-acylated KDO(2)-lipid (A); Hexadecanoate (n-C16:0); Hexadecenoate (n-C16:1); Hg2+; L-Histidine; L-Homoserine; Hexanoate (n-C6:0); Hypoxanthine; L-Idonate; L-Isoleucine; IMP; Indole; myo-Inositol; Inosine; Isethionic acid; potassium; KDO(2)-lipid IV(A); D-Lactate; L-Lactate; Lactose; L-Leucine; KDO(2)-lipid (A); cold adapted KDO(2)-lipid (A); Lipoate; L-Lysine; L-Lyxose; D-Malate; L-Malate; Maltose; Maltohexaose; Maltopentaose; Maltotriose; Maltotetraose; D-Mannose; D-Mannose 6-phosphate; 2(alpha-D-Mannosyl)-D-glycerate; Melibiose; D-Methionine; L-Methionine; L-methionine-R-sulfoxide; L-Methionine Sulfoxide; magnesium; minocycline; myo-Inositol hexakisphosphate; S-Methyl-L-methionine; Mn2+; D-Mannitol; Molybdate; methanesulfonate; Nitrous oxide; Sodium; Nicotinate; Ammonium; nickel; NMN; Nitric oxide; Nitrite; Nitrate; novobiocin; (O16 antigen)x4 core oligosaccharide lipid A; O2; Superoxide anion; octadecanoate (n-C18:0); octadecenoate (n-C18:1); octanoate (n-C8:0); Ornithine; Orotate; Phenylacetaldehyde; Phenethylamine; L-Phenylalanine; Protoheme; Phosphate; (R)-Pantothenate; Propionate (n-C3:0); Propanal; Phenylpropanoate; Phosphonate; L-Proline; L-Prolinylglycine; psicoselysine; O-Phospho-L-serine; Putrescine; Pyridoxamine; Pyridoxal; Pyridoxine; Pyruvate; Quinate; alpha-D-Ribose 5-phosphate; rifampin; D-Ribose; L-Rhamnose; D-Sorbitol; Selenate; D-Serine; L-Serine; Shikimate; selenite; sulfur dioxide; Sulfite; Sulfate; Spermidine; Succinate; Sucrose; sulfoacetate; D-tartrate; L-tartrate; Taurine; Thiocyanate; Thiamin; L-Threonine; L-Threonine O-3-phosphate; Thymine; Thymidine; trimethylamine; Trimethylamine N-oxide; Trehalose; L-Tryptophan; Thiosulfate; tetradecanoate (n-C14:0); tetradecenoate (n-C14:1); tetracycline; tungstate; Tyramine.
Boundary reactions, extracellular, closed by default: L-Tyrosine; Phosphotyrosine; UDP-N-acetyl-D-glucosamine; UDP-N-acetyl-D-galactosamine; UDPglucose; UDPgalactose; UDP-D-glucuronate; UMP; Uracil; Urea; Uridine; L-Valine; Xanthine; Xanthosine 5'-phosphate; Xanthosine; D-Xylose; L-Xylulose; Zinc.
Boundary reactions, extracellular, leaves the system: 5-Methylthio-D-ribose; Acetate; CO2; H+; H2O; Methanol; carbon monoxide; Calcium; Cob(I)alamin; Chloride; Co2+; Cu2+; Fe2+; D-Glucose; potassium; magnesium; Mn2+; Molybdate; Ammonium; nickel; O2; Phosphate; Sulfate; Zinc.